Cardiolipin Biosynthesis CL(12:0/a-15:0/a-15:0/i-16:0) (SMP0266621)

Organism: Mus musculus
Category: Metabolite Pathway / Metabolic

Description
Cardiolipin (CL) is an important component of the inner mitochondrial membrane where it constitutes about 20% of the total lipid composition. It is essential for the optimal function of numerous enzymes that are involved in mitochondrial energy metabolism (Wikipedia). Cardiolipin biosynthesis occurs mainly in the mitochondria, but there also exists an alternative synthesis route for CDP-diacylglycerol that takes place in the endoplasmic reticulum. This second route may supplement this pathway. All membrane-localized enzymes are coloured dark green in the image. First, dihydroxyacetone phosphate (or glycerone phosphate) from glycolysis is used by the cytosolic enzyme glycerol-3-phosphate dehydrogenase [NAD(+)] to synthesize sn-glycerol 3-phosphate. Second, the mitochondrial outer membrane enzyme glycerol-3-phosphate acyltransferase esterifies an acyl-group to the sn-1 position of sn-glycerol 3-phosphate to form 1-acyl-sn-glycerol 3-phosphate (lysophosphatidic acid or LPA). Third, the enzyme 1-acyl-sn-glycerol-3-phosphate acyltransferase converts LPA into phosphatidic acid (PA or 1,2-diacyl-sn-glycerol 3-phosphate) by esterifying an acyl-group to the sn-2 position of the glycerol backbone. PA is then transferred to the inner mitochondrial membrane to continue cardiolipin synthesis. Fourth, magnesium-dependent phosphatidate cytidylyltransferase catalyzes the conversion of PA into CDP-diacylglycerol. Fifth, CDP-diacylglycerol--glycerol-3-phosphate 3-phosphatidyltransferase synthesizes phosphatidylglycerophosphate (PGP). Sixth, phosphatidylglycerophosphatase and protein-tyrosine phosphatase dephosphorylates PGP to form phosphatidylglycerol (PG). Last, cardiolipin synthase catalyzes the synthesis of cardiolipin by transferring a phosphatidyl group from a second CDP-diacylglycerol to PG. It requires a divalent metal cation cofactor.

Reactions among these elements
1. Dihydroxyacetone phosphate + NADH => Glycerol 3-phosphate + NAD; catalysed by Glycerol-3-phosphate dehydrogenase [NAD(+)], cytoplasmic (Gpd1)
2. Lauroyl-CoA + Glycerol 3-phosphate => Coenzyme A + LysoPA(12:0/0:0); catalysed by Glycerol-3-phosphate acyltransferase (Gpam), glycerol-3-phosphate acyltransferase

Proteins
Glycerol-3-phosphate dehydrogenase [NAD(+)], cytoplasmic (Gpd1, P13707); Glycerol-3-phosphate dehydrogenase [NAD(+)], cytoplasmic (Gpd1, Q5DTS5); 1-Acyl-sn-glycerol-3-phosphate acyltransferase epsilon (Agpat5, Q9D1E8); 1-acyl-sn-glycerol-3-phosphate acyltransferase epsilon (Agpat5, Q8CGN6); Phosphatidate cytidylyltransferase 2 (Cds2, Q99L43); Phosphatidate cytidylyltransferase 2 (Cds2, Q6NSU1); CDP-diacylglycerol--glycerol-3-phosphate 3-phosphatidyltransferase, mitochondrial (Pgs1, Q8BHF7); CDP-diacylglycerol--glycerol-3-phosphate 3-phosphatidyltransferase, mitochondrial (Pgs1, Q8R4R7); Phosphatidylglycerophosphatase and protein-tyrosine phosphatase 1 (Ptpmt1, Q66GT5); Phosphatidylglycerophosphatase and protein-tyrosine phosphatase 1 (Ptpmt1, Q9D622); Glycerol-3-phosphate acyltransferase; Cardiolipin synthase

Genes in the diagram
Gpam, Crls1

Metabolites
Anteisopentadecanoyl-CoA; CDP-DG(a-15:0/i-16:0); Coenzyme A; Cytidine monophosphate; Cytidine triphosphate; Dihydroxyacetone phosphate; Glycerol 3-phosphate; Hydrogen Ion; Lauroyl-CoA; LysoPA(12:0/0:0); NAD; NADH; PG(16:0/16:0); Phosphate; Pyrophosphate; Water

References
PMID 3027100, PMID 3755721, PMID 3015943, PMID 1721057, PMID 16682971, PMID 16141072